# De Novo Triacylglycerol Biosynthesis TG(18:3(9Z,12Z,15Z)/20:3(8Z,11Z,14Z)/20:5(5Z,8Z,11Z,14Z,17Z)) (SMP0067175, PW068185)

Organism: Mus musculus
Category: Metabolic

## Summary
A triglyceride (TG, triacylglycerol, TAG, or triacylglyceride) is an ester derived from glycerol and three fatty acids. Triglycerides are the main constituents of body fat in humans and other animals, as well as vegetable fat. They are also present in the blood to enable the bidirectional transference of adipose fat and blood glucose from the liver, and are a major component of human skin oils (Wikipedia). De novo biosynthesis of triglycerides is also known as the phosphatidic acid pathway, and it is mainly associated with the liver and adipose tissue. All membrane-localized enzymes are coloured dark green in the image. First, dihydroxyacetone phosphate (or glycerone phosphate) from glycolysis is used by the cytosolic enzyme glycerol-3-phosphate dehydrogenase [NAD(+)] to synthesize sn-glycerol 3-phosphate. Second, the mitochondrial outer membrane enzyme glycerol-3-phosphate acyltransferase esterifies an acyl-group to the sn-1 position of sn-glycerol 3-phosphate to form 1-acyl-sn-glycerol 3-phosphate (lysophosphatidic acid or LPA). The next three steps are localized to the endoplasmic reticulum membrane. The enzyme 1-acyl-sn-glycerol-3-phosphate acyltransferase converts LPA into phosphatidic acid (1,2-diacyl-sn-glycerol 3-phosphate) by esterifying an acyl-group to the sn-2 position of the glycerol backbone. Next, magnesium-dependent phosphatidate phosphatase catalyzes the conversion of phosphatidic acid into diacylglycerol. Last, the enzyme diacylglycerol O-acyltransferase synthesizes triacylglycerol from diacylglycerol and a fatty acyl-CoA.

## Reactions
1. NADH + Dihydroxyacetone phosphate + Hydrogen Ion => NAD + Glycerol 3-phosphate; enzyme: Glycerol-3-phosphate dehydrogenase [NAD(+)], cytoplasmic (Gpd1)
2. alpha-Linolenoyl-CoA + Glycerol 3-phosphate => Coenzyme A + LPA(18:3(9Z,12Z,15Z)/0:0); enzyme: Glycerol-3-phosphate acyltransferase 1, mitochondrial (Gpam)
3. Transport: LPA(18:3(9Z,12Z,15Z)/0:0) [Mitochondrial Outer Membrane] => LPA(18:3(9Z,12Z,15Z)/0:0) [Endoplasmic Reticulum Membrane]
4. Dihomo-gamma-Linolenoyl-CoA + LPA(18:3(9Z,12Z,15Z)/0:0) => Coenzyme A + PA(18:3(9Z,12Z,15Z)/20:3(8Z,11Z,14Z)); enzyme: 1-acyl-sn-glycerol-3-phosphate acyltransferase beta (Agpat2)
5. Water + PA(18:3(9Z,12Z,15Z)/20:3(8Z,11Z,14Z)) => DG(18:3(9Z,12Z,15Z)/20:3(8Z,11Z,14Z)/0:0) + Phosphate; enzyme: Phosphatidate phosphatase LPIN1 (Lpin1)
6. DG(18:3(9Z,12Z,15Z)/20:3(8Z,11Z,14Z)/0:0) + Eicosapentaenoyl-CoA => Coenzyme A + TG(18:3(9Z,12Z,15Z)/20:3(8Z,11Z,14Z)/20:5(5Z,8Z,11Z,14Z,17Z)); enzyme: Diacylglycerol O-acyltransferase 1 (Dgat1)

## Linked pathways
Glycolysis via Dihydroxyacetone phosphate

## Proteins
Diacylglycerol O-acyltransferase 1 (Dgat1, Q9Z2A7); Glycerol-3-phosphate acyltransferase 1, mitochondrial (Gpam, Q61586); Phosphatidate phosphatase LPIN1 (Lpin1, Q91ZP3); 1-acyl-sn-glycerol-3-phosphate acyltransferase beta (Agpat2, Q8K3K7); Glycerol-3-phosphate dehydrogenase [NAD(+)], cytoplasmic (Gpd1, P13707)

## Metabolites
Coenzyme A; DG(18:3(9Z,12Z,15Z)/20:3(8Z,11Z,14Z)/0:0); Dihomo-gamma-Linolenoyl-CoA; Dihydroxyacetone phosphate; Eicosapentaenoyl-CoA; Glycerol 3-phosphate; Hydrogen Ion; LPA(18:3(9Z,12Z,15Z)/0:0); NAD; NADH; PA(18:3(9Z,12Z,15Z)/20:3(8Z,11Z,14Z)); Phosphate; TG(18:3(9Z,12Z,15Z)/20:3(8Z,11Z,14Z)/20:5(5Z,8Z,11Z,14Z,17Z)); Water; alpha-Linolenoyl-CoA